One subsystem of scoGEM, a genome-scale metabolic model of Streptomyces coelicolor A3(2): 1 reaction.
The model file names no subsystems; reactions are grouped by the subsystem or pathway that their identifiers have in BiGG, VMH, KEGG or MetaCyc, so a group may be only a fragment of its pathway.

1. arginine/ornithine antiporter
   L-Arginine [extracellular] + Ornithine [cytoplasm] ⇌ L-Arginine [cytoplasm] + Ornithine [extracellular]

Subsystem: ARG transport